Biotin metabolism - Rhodococcus sp. BH4
KEGG pathway rhbh00780
Organism: Rhodococcus sp. BH4 (Prokaryotes > Bacteria > Actinomycetota > Rhodococcus)
Genes are placed on KEGG's reference pathway by orthology. The organism may not use every step.
Only part of this genome's gene assignments is listed here.
Class: Metabolism > Metabolism of cofactors and vitamins

Biotin (vitamin H or vitamin B7) is the essential cofactor of biotin-dependent carboxylases, such as pyruvate carboxylase and acetyl-CoA carboxylase. Mammals cannot synthesize biotin, while in bacteria, fungi, and plants it is synthesized from pimelate thioester through different pathways. In E. coli and many organisms, pimelate thioester is derived from malonyl-ACP. The pathway starts with the methylation to malonyl-ACP methyl ester, followed by the fatty acid chain elongation cycle to form pimeloyl-ACP methyl ester, which is then demethylated to form pimeloyl-ACP. Pimeloyl-ACP is converted to biotin through the final four steps in the biotin bicyclic ring assembly, which are conserved among biotin-producing organisms. In B. subtilis, biotin is derived from pimeloyl-ACP formed by oxidative cleavage of long-chain acyl-ACPs. Some bacteria synthesize biotin from pimeloyl-CoA derived from pimelate. Biotin is covalently attached to biotin-dependent carboxylase by biotin protein ligase, also known as holocarboxylase synthase in mammals, to form an active holocarboxylase. After degradation of the biotinylated carboxylase into biocytin, it is further degraded by biotinidase to release free biotin, which is recycled in holocarboxylase synthesis. Biotin is catabolized by beta-oxidation of the valeric acid side chain or oxidation of sulfur in the heterocyclic ring.

Reactions:
- 3-Ketoglutaryl-[acp] methyl ester => 3-Hydroxyglutaryl-[acp] methyl ester. 3-Ketoglutaryl-[acp] methyl ester + NADPH + H+ <=> 3-Hydroxyglutaryl-[acp] methyl ester + NADP+ (R10116, EC 1.1.1.100). Catalysed by 3-oxoacyl-[acyl-carrier protein] reductase: A0W34_30470.
- 3-Ketopimeloyl-[acp] methyl ester => 3-Hydroxypimeloyl-[acp] methyl ester. 3-Ketopimeloyl-[acp] methyl ester + NADPH + H+ <=> 3-Hydroxypimeloyl-[acp] methyl ester + NADP+ (R10120, EC 1.1.1.100). Catalysed by 3-oxoacyl-[acyl-carrier protein] reductase: A0W34_30470.
- 8-Amino-7-oxononanoate => 7,8-Diaminononanoate. S-Adenosyl-L-methionine + 8-Amino-7-oxononanoate <=> S-Adenosyl-4-methylthio-2-oxobutanoate + 7,8-Diaminononanoate (R03231, EC 2.6.1.62). Catalysed by adenosylmethionine---8-amino-7-oxononanoate aminotransferase: A0W34_16570.

Modules complete in this genome:
- Biotin biosynthesis, pimeloyl-ACP/CoA => biotin (M00123)
